Carbohydrates and related molecules in an organism or community that the file does not name
Subsystem of GCF_001423055 (apachecolab/GEM-Generation-Pipeline), a genome-scale metabolic model of an organism or community that the file does not name. It holds 13 reactions and 11 genes.
The model file names no subsystems; reactions are grouped by the subsystem or pathway that their identifiers have in BiGG, VMH, KEGG or MetaCyc, so a group may be only a fragment of its pathway.

reaction | equation | compartment | EC | gene rule | PMID
Aldehyde dehydrogenase  propanal  NAD | H2O + NAD+ + Propanal → 2 H+ + NADH + Propionate (n-C3:0) | cytosol | - | WP_082481176.1 | -
Aldehyde dehydrogenase  aminoacetaldehyde  NAD | Aminoacetaldehyde C2H5NO + H2O + NAD+ → Glycine + 2 H+ + NADH | cytosol | - | WP_082481176.1 | -
Aldehyde dehydrogenase  methylmalonate semialdehyde  NAD | H2O + S Methylmalonate semialdehyde + NAD+ → 2 H+ + Methylmalonate + NADH | cytosol | - | WP_082481176.1 | -
Aldehyde dehydrogenase  pentanal  NAD | H2O + NAD+ + Pentanal → 2 H+ + NADH + Pentanoate | cytosol | 1.2.1.19, 1.2.1.24, 1.2.1.3 | WP_082481176.1 | -
Aldehyde dehydrogenase  hexanal  NAD | H2O + Hexanal + NAD+ → 2 H+ + Hexanoate (n-C6:0) + NADH | cytosol | 1.2.1.3, 1.2.1.36, 1.2.1.48, 1.2.1.5 | WP_082481176.1 | -
Arabinose reductase | L-Arabinose + H+ + NADPH ⇌ L Arabinitol + NADP+ | cytosol | 1.1.1.2, 1.1.1.21 | WP_055793842.1 | -
Beta glucosidase  cellobiose | Cellobiose + H2O → 2 D-Glucose | extracellular space | 3.2.1.21, 3.2.1.74 | WP_082480971.1 | -
FORAMD | Formamide + H2O → Formate + Ammonium | cytosol | 3.5.1.49 | WP_055792702.1 | -
Glucarate dehydratase | D-Glucarate → 5 Dehydro 4 deoxy D glucarate + H2O | cytosol | 4.2.1.40 | - | -
5 dehydro 4 deoxyglucarate dehydratase | 5 Dehydro 4 deoxy D glucarate + H+ → 2 5 Dioxopentanoate + CO2 + H2O | cytosol | - | WP_055791420.1 | -
Inositol catabolic reactions  lumped | 2-Inosose + ATP → ADP + Dihydroxyacetone phosphate + 2 H+ + Malonate semialdehyde | cytosol | - | WP_055784985.1 and WP_055784996.1 and WP_055785005.1 and WP_055794135.1 | -
Alpha N arabinofuranosidase | Alpha L Arabinan + 3 H2O → 3 L-Arabinose | extracellular space | - | WP_055785984.1 | -
Maltodextrin glucosidase  dextrin | Dextrin + 2 H2O → 2 D-Glucose | cytosol | - | WP_055793377.1 | -

Genes: WP_082481176.1, WP_055793842.1, WP_082480971.1, WP_055791420.1, WP_055792702.1, WP_055784985.1, WP_055784996.1, WP_055785005.1, WP_055794135.1, WP_055785984.1, WP_055793377.1